A KEGG organism pathway
Organism: Erythrobacter litoralis HTCC2594 (Prokaryotes > Bacteria > Alphaproteobacteria > Erythrobacter)
Derived from the reference map by orthology, which does not show that the pathway is active here.

Reactions
- L-Tyrosine => L-Tyrosyl-tRNA(Tyr). ATP + L-Tyrosine + tRNA(Tyr) <=> AMP + Diphosphate + L-Tyrosyl-tRNA(Tyr) (R02918, EC 6.1.1.1). Catalysed by tyrosyl-tRNA synthetase: ELI_05915.
- L-Alanine => L-Alanyl-tRNA. ATP + L-Alanine + tRNA(Ala) <=> AMP + Diphosphate + L-Alanyl-tRNA (R03038, EC 6.1.1.7). Catalysed by alanyl-tRNA synthetase: ELI_07720.
- L-Arginine => L-Arginyl-tRNA(Arg). ATP + L-Arginine + tRNA(Arg) <=> AMP + Diphosphate + L-Arginyl-tRNA(Arg) (R03646, EC 6.1.1.19). Catalysed by arginyl-tRNA synthetase: ELI_01570.
- L-Asparaginyl-tRNA(Asn) => L-Aspartyl-tRNA(Asn). L-Asparaginyl-tRNA(Asn) + L-Glutamate + Orthophosphate + ADP <=> L-Aspartyl-tRNA(Asn) + L-Glutamine + ATP + H2O (R04212, EC 6.3.5.6). Catalysed by aspartyl-tRNA(Asn)/glutamyl-tRNA(Gln) amidotransferase subunit A: ELI_01375; aspartyl-tRNA(Asn)/glutamyl-tRNA(Gln) amidotransferase subunit B: ELI_01390; aspartyl-tRNA(Asn)/glutamyl-tRNA(Gln) amidotransferase subunit C: ELI_01365.
- L-Cysteine => L-Cysteinyl-tRNA(Cys). ATP + L-Cysteine + tRNA(Cys) <=> AMP + Diphosphate + L-Cysteinyl-tRNA(Cys) (R03650, EC 6.1.1.16). Catalysed by cysteinyl-tRNA synthetase: ELI_08685.
- Glutaminyl-tRNA => L-Glutamyl-tRNA(Gln). Glutaminyl-tRNA + L-Glutamate + Orthophosphate + ADP <=> L-Glutamyl-tRNA(Gln) + L-Glutamine + ATP + H2O (R03905, EC 6.3.5.7). Catalysed by aspartyl-tRNA(Asn)/glutamyl-tRNA(Gln) amidotransferase subunit A: ELI_01375; aspartyl-tRNA(Asn)/glutamyl-tRNA(Gln) amidotransferase subunit B: ELI_01390; aspartyl-tRNA(Asn)/glutamyl-tRNA(Gln) amidotransferase subunit C: ELI_01365.
- Glycine => Glycyl-tRNA(Gly). ATP + Glycine + tRNA(Gly) <=> AMP + Diphosphate + Glycyl-tRNA(Gly) (R03654, EC 6.1.1.14). Catalysed by glycyl-tRNA synthetase alpha chain: ELI_05860; glycyl-tRNA synthetase beta chain: ELI_05865.
- L-Histidine => L-Histidyl-tRNA(His). ATP + L-Histidine + tRNA(His) <=> AMP + Diphosphate + L-Histidyl-tRNA(His) (R03655, EC 6.1.1.21). Catalysed by histidyl-tRNA synthetase: ELI_14260.
- L-Isoleucine => L-Isoleucyl-tRNA(Ile). ATP + L-Isoleucine + tRNA(Ile) <=> AMP + Diphosphate + L-Isoleucyl-tRNA(Ile) (R03656, EC 6.1.1.5). Catalysed by isoleucyl-tRNA synthetase: ELI_13550.
- L-Leucine => L-Leucyl-tRNA. ATP + L-Leucine + tRNA(Leu) <=> AMP + Diphosphate + L-Leucyl-tRNA (R03657, EC 6.1.1.4). Catalysed by leucyl-tRNA synthetase: ELI_09385.
- L-Lysine => L-Lysyl-tRNA. ATP + L-Lysine + tRNA(Lys) <=> AMP + Diphosphate + L-Lysyl-tRNA (R03658, EC 6.1.1.6). Catalysed by lysyl-tRNA synthetase, class I: ELI_02975.
- L-Methionine => L-Methionyl-tRNA. ATP + L-Methionine + tRNA(Met) <=> AMP + Diphosphate + L-Methionyl-tRNA (R03659, EC 6.1.1.10). Catalysed by methionyl-tRNA synthetase: ELI_06225.
- L-Methionyl-tRNA + 10-Formyltetrahydrofolate <=> Tetrahydrofolate + N-Formylmethionyl-tRNA (R03940, EC 2.1.2.9). Catalysed by methionyl-tRNA formyltransferase: ELI_02065.
- L-Phenylalanine => L-Phenylalanyl-tRNA(Phe). ATP + L-Phenylalanine + tRNA(Phe) <=> AMP + Diphosphate + L-Phenylalanyl-tRNA(Phe) (R03660, EC 6.1.1.20). Catalysed by phenylalanyl-tRNA synthetase alpha chain: ELI_13840; phenylalanyl-tRNA synthetase beta chain: ELI_13845.
- L-Proline => L-Prolyl-tRNA(Pro). ATP + L-Proline + tRNA(Pro) <=> AMP + Diphosphate + L-Prolyl-tRNA(Pro) (R03661, EC 6.1.1.15). Catalysed by prolyl-tRNA synthetase: ELI_06105.
- L-Serine => L-Seryl-tRNA(Ser). ATP + L-Serine + tRNA(Ser) <=> AMP + Diphosphate + L-Seryl-tRNA(Ser) (R03662, EC 6.1.1.11). Catalysed by seryl-tRNA synthetase: ELI_00610.
- L-Threonine => L-Threonyl-tRNA(Thr). ATP + L-Threonine + tRNA(Thr) <=> AMP + Diphosphate + L-Threonyl-tRNA(Thr) (R03663, EC 6.1.1.3). Catalysed by threonyl-tRNA synthetase: ELI_12370.
- L-Tryptophan => L-Tryptophanyl-tRNA(Trp). ATP + L-Tryptophan + tRNA(Trp) <=> AMP + Diphosphate + L-Tryptophanyl-tRNA(Trp) (R03664, EC 6.1.1.2). Catalysed by tryptophanyl-tRNA synthetase: ELI_10510.
- L-Valine => L-Valyl-tRNA(Val). ATP + L-Valine + tRNA(Val) <=> AMP + Diphosphate + L-Valyl-tRNA(Val) (R03665, EC 6.1.1.9). Catalysed by valyl-tRNA synthetase: ELI_01295.
- L-Aspartate => L-Aspartyl-tRNA(Asp). tRNA(Asp) + L-Aspartate + ATP <=> L-Aspartyl-tRNA(Asp) + Diphosphate + AMP (R05577, EC 6.1.1.12). Catalysed by aspartyl-tRNA synthetase: ELI_03965.
- L-Glutamate => L-Glutamyl-tRNA(Glu). tRNA(Glu) + L-Glutamate + ATP <=> L-Glutamyl-tRNA(Glu) + Diphosphate + AMP (R05578, EC 6.1.1.17). Catalysed by glutamyl-tRNA synthetase: ELI_14480, ELI_06540.
- L-Serine => L-Seryl-tRNA(Sec). ATP + L-Serine + tRNA(Sec) <=> AMP + Diphosphate + L-Seryl-tRNA(Sec) (R08218, EC 6.1.1.11). Catalysed by seryl-tRNA synthetase: ELI_00610.

Other genes on the map
- ELI_t15125: tRNA-Ala [K14218]
- ELI_t15069: tRNA-Ala [K14218]
- ELI_t15107: tRNA-Arg [K14219]
- ELI_t15075: tRNA-Arg [K14219]
- ELI_t15127: tRNA-Arg [K14219]
- ELI_t15085: tRNA-Arg [K14219]
- ELI_t15137: tRNA-Asp [K14220]
- ELI_t15087: tRNA-Asp [K14221]
- ELI_t15117: tRNA-Cys [K14222]
- ELI_t15093: tRNA-Gln [K14223]
- ELI_t15133: tRNA-Glu [K14224]
- ELI_t15111: tRNA-Gly [K14225]
- ELI_t15121: tRNA-Gly [K14225]
- ELI_t15101: tRNA-Gly [K14225]
- ELI_t15081: tRNA-His [K14226]
- ELI_t15067: tRNA-Ile [K14227]
- ELI_t15089: tRNA-Leu [K14228]
- ELI_t15103: tRNA-Leu [K14228]
- ELI_t15095: tRNA-Leu [K14228]
- ELI_t15109: tRNA-Leu [K14228]
- ELI_t15073: tRNA-Leu [K14228]
- ELI_t15131: tRNA-Lys [K14229]
- ELI_t15113: tRNA-Lys [K14229]
- ELI_t15083: tRNA-Met [K14230]
- ELI_t15071: tRNA-Met [K14230]
- ELI_t15141: tRNA-Met [K14230]
- ELI_t15145: tRNA-Phe [K14231]
- ELI_t15139: tRNA-Pro [K14232]
- ELI_t15135: tRNA-Pro [K14232]
- ELI_t15143: tRNA-Pro [K14232]
- ELI_t15077: tRNA-Ser [K14233]
- ELI_t15123: tRNA-Ser [K14233]
- ELI_t15129: tRNA-Ser [K14233]
- ELI_t15153: tRNA-Ser [K14233]
- ELI_t15149: tRNA-Thr [K14234]
- ELI_t15119: tRNA-Thr [K14234]
- ELI_t15099: tRNA-Thr [K14234]
- ELI_t15115: tRNA-Trp [K14235]
- ELI_t15079: tRNA-Tyr [K14236]
- ELI_t15091: tRNA-Val [K14237]
- ELI_t15151: tRNA-Val [K14237]
- ELI_t15147: tRNA-Val [K14237]

Name of this pathway: Aminoacyl-tRNA biosynthesis - Erythrobacter litoralis HTCC2594
KEGG pathway eli00970
Class: Genetic Information Processing > Translation
